HS (PaulineGHG/aucomana): dTDP-N-acetylthomosamine biosynthesis
Organism: an organism or community that the file does not name
4 reactions and 7 genes.

1. glucose-1-phosphate thymidylyltransferase
   dTTP + H+ + α-D-glucopyranose 1-phosphate → dTDP-α-D-glucose + diphosphate  (cytosol)
   Genes: (CP000802_1_2170) or (CP000802_1_0424) or (CP000802_1_4006) or (CP000802_1_4006 and CP000802_1_2170)

2. dTDP-glucose 4,6-dehydratase
   dTDP-α-D-glucose → H2O + dTDP-4-dehydro-6-deoxy-α-D-glucopyranose  (cytosol)
   Genes: (CP000802_1_2171) or (CP000802_1_4005)

3. dTDP-4-amino-4,6-dideoxy-D-galactose:2-oxoglutarate aminotransferase
   dTDP-4-amino-4,6-dideoxy-α-D-galactose + 2-oxoglutarate ⇌ dTDP-4-dehydro-6-deoxy-α-D-glucopyranose + L-glutamate  (cytosol)
   Genes: CP000802_1_4008

4. TDP-D-fucosamine acetyltransferase
   dTDP-4-amino-4,6-dideoxy-α-D-galactose + acetyl-CoA → H+ + dTDP-4-acetamido-α-D-fucose + CoA  (cytosol)
   Genes: CP000802_1_4007